Naphthalene degradation in Bacillus thuringiensis str Al Hakam
Subsystem of AGORA2 Bacillus thuringiensis str Al Hakam, a genome-scale metabolic model of Bacillus thuringiensis str Al Hakam, version 2.01. It holds 5 reactions and 4 genes.

1. salicylate,NADH:oxygen oxidoreductase, EC 1.14.13.1
   4-Hydroxymethylsalicylate + 2 H+ + NADH + O2 -> 4-Hydroxymethylcatechol + CO2 + H2O + NAD+  (cytosol)
   Genes: BALH_RS10790

2. salicylate,NADH:oxygen oxidoreductase, EC 1.14.13.1
   2 H+ + m-Cresotic acid + NADH + O2 -> 4-Methylcatechol + CO2 + H2O + NAD+  (cytosol)
   Genes: BALH_RS10790

3. Spore photoproduct lyase (EC 4.1.99.-)
   2-Methylnaphthalene + Fumarate -> Naphthyl-2-methyl-succinic acid  (cytosol)
   Genes: BALH_RS20825

4. Acetyl-CoA:acetoacetyl-CoA transferase, alpha subunit (EC 2.8.3.8), EC 2.8.3.-
   Naphthyl-2-methyl-succinic acid + Succinyl-CoA <-> Naphthyl-2-methyl-succinyl-CoA + Succinate  (cytosol)
   Genes: BALH_RS11400 and BALH_RS11405

5. salicylate,NADH:oxygen oxidoreductase, EC 1.14.13.1
   3-Methylsalicylate + 2 H+ + NADH + O2 -> 3-Methylcatechol + CO2 + H2O + NAD+  (cytosol)
   Genes: BALH_RS10790

Genes: BALH_RS10790, BALH_RS20825, BALH_RS11400, BALH_RS11405